A KEGG organism pathway
Organism: Rickettsia typhi TH1527 (Prokaryotes > Bacteria > Alphaproteobacteria > Rickettsia)
The steps and any description are KEGG's general ones. This genome's genes are matched to them by orthology.

Genes
- RTTH1527_03515: endonuclease III [K10773; EC 3.2.2.-, 4.2.99.18]
- RTTH1527_01665: 3-methyladenine DNA glycosylase [K03652; EC 3.2.2.21]
- RTTH1527_04000: DNA polymerase [K21929; EC 3.2.2.27]
- RTTH1527_01220: exodeoxyribonuclease III [K01142; EC 3.1.11.2]
- RTTH1527_03220: exodeoxyribonuclease III [K01142; EC 3.1.11.2]
- RTTH1527_02495: single-stranded-DNA-specific exonuclease RecJ [K07462; EC 3.1.-.-]
- ligA (RTTH1527_03390): NAD-dependent DNA ligase LigA [K01972; EC 6.5.1.2]

Name of this pathway: Base excision repair - Rickettsia typhi TH1527
KEGG pathway rtt03410
Class: Genetic Information Processing > Replication and repair
